Fluorobenzoate degradation in Shewanella sp. (strain W3-18-1)
Subsystem of Path2Models BMID000000140728, a genome-scale metabolic model of Shewanella sp. (strain W3-18-1). It holds 3 reactions and 3 genes.
The model assigns no subsystems; reactions are grouped by the KEGG pathway of their KEGG reaction, so a group may be only a fragment of its pathway. Arrows are two-way because the pipeline did not curate directions.

1. 4-fluoromuconolactone lactonohydrolase (MNXR60665_i), EC 3.1.1.45
   H2O + 4-Fluoromuconolactone <-> 2 H(+) + maleylacetate + fluoride  (intracellular)
   Genes: Sputw3181_0943 or Sputw3181_3269

2. 5-fluoromuconolactone lactonohydrolase (MNXR60664_i), EC 3.1.1.45
   H2O + 5-Fluoromuconolactone <-> 2 H(+) + maleylacetate + fluoride  (intracellular)
   Genes: Sputw3181_0943 or Sputw3181_3269

3. R08105 (MNXR17844_i), EC 1.3.1.-
   H(+) + NADH(2-) + 4-Fluorocatechol <-> 4-Fluorocyclohexadiene-cis,cis-1,2-diol + NAD(+)  (intracellular)
   Genes: Sputw3181_0400

Genes: Sputw3181_0943, Sputw3181_3269, Sputw3181_0400